2026.10 (emmamglass/ProbioticsAndWomensHealth): Riboflavin metabolism
Organism: Thermoactinomyces vulgaris
10 reactions and 15 genes.
The model file names no subsystems; reactions are grouped by the subsystem or pathway that their identifiers have in BiGG, VMH, KEGG or MetaCyc, so a group may be only a fragment of its pathway.
The model names genes by KEGG entries, such as pdj:D0907_20410. These are probably homologs, not this organism's own genes.

1. 3,4-Dihydroxy-2-butanone 4-phosphate synthase (rxn32814_c), EC 4.1.99.12
   D-Ribulose5-phosphate -> Formate + H+ + 3-4-dihydroxy-2-butanone4-phosphate  (cytosol)
   Genes: pdj:D0907_20410 or tvu:AB849_012220

2. 5-amino-6-(D-ribitylamino)uracil butanedionetransferase (rxn32021_c), EC 2.5.1.78
   4--1-D-Ribitylamino-5-aminouracil + 3-4-dihydroxy-2-butanone4-phosphate -> 6-7-Dimethyl-8--1-D-ribityllumazine + 2 H2O + Phosphate + H+  (cytosol)
   Genes: tvu:AB849_012215

3. 6,7-Dimethyl-8-(1-D-ribityl)lumazine:6,7-dimethyl-8-(1-D-ribityl) (rxn32591_c), EC 2.5.1.9
   H+ + 2 6-7-Dimethyl-8--1-D-ribityllumazine -> Riboflavin + 4--1-D-Ribitylamino-5-aminouracil  (cytosol)
   Genes: tvu:AB849_012225

4. ATP:riboflavin 5'-phosphotransferase (rxn32424_c), EC 2.7.1.26
   Riboflavin + ATP <-> FMN + ADP  (cytosol)
   Genes: clo:HMPREF0868_0253 or pms:KNP414_03072 or tvu:AB849_010370 or sbr:SY1_23010

5. ATP:FMN adenylyltransferase (rxn33129_c), EC 2.7.7.2
   ATP + FMN -> FAD + PPi  (cytosol)
   Genes: clo:HMPREF0868_0253 or tvu:AB849_010370 or sbr:SY1_23010

6. Fmn Hydrolase (rxn38689_c), EC 3.1.3.-, 3.1.3.102, 3.1.3.2
   H2O + FMN -> Phosphate + H+ + Riboflavin  (cytosol)
   Genes: erm:EYR00_04730

7. GTP 7,8-8,9-dihydrolase (diphosphate-forming) (rxn32287_c), EC 3.5.4.25
   3 H2O + GTP -> PPi + 2,5-Diamino-6-(5'-phosphoribosylamino)-4-pyrimidineone + Formate + 3 H+  (cytosol)
   Genes: pdj:D0907_20410 or arn:CGK93_10245 or tvu:AB849_012220

8. 2,5-Diamino-6-hydroxy-4-(5-phosphoribosylamino)-pyrimidine 2-aminohydrolase (rxn32932_c), EC 3.5.4.26
   H2O + H+ + 2,5-Diamino-6-(5'-phosphoribosylamino)-4-pyrimidineone -> 5-Amino-6--5-phosphoribosylaminouracil + NH3  (cytosol)
   Genes: tvu:AB849_012230

9. 5-Amino-6-(5-Phosphoribitylamino)Uracil:Nadp+ 1'-Oxidoreductase (rxn33143_c), EC 1.1.1.193
   NADP + 5-Amino-6--5-phosphoribitylaminouracil <-> NADPH + H+ + 5-Amino-6--5-phosphoribosylaminouracil  (cytosol)
   Genes: tvu:AB849_012230

10. 5-amino-6-(5-phosphoribitylamino)uracil phosphatase (rxn31834_c), EC 3.1.3.-, 3.1.3.104
   5-Amino-6--5-phosphoribitylaminouracil + H2O -> 4--1-D-Ribitylamino-5-aminouracil + Phosphate  (cytosol)
   Genes: ptl:AOT13_15145 or fpei:C4N17_02790 or cew:EKH84_20815 or pll:I858_008085 or erm:EYR00_04730

Genes: pdj:D0907_20410, tvu:AB849_012220, arn:CGK93_10245, clo:HMPREF0868_0253, pms:KNP414_03072, tvu:AB849_010370, sbr:SY1_23010, ptl:AOT13_15145, fpei:C4N17_02790, cew:EKH84_20815, pll:I858_008085, erm:EYR00_04730, tvu:AB849_012215, tvu:AB849_012230, tvu:AB849_012225